A KEGG organism pathway
Organism: Oncorhynchus keta (chum salmon) (Eukaryotes > Animals > Fishes > other Teleostei) (part 3 of 3)
Projected from a reference pathway through KEGG orthologs, so not all of it need apply to this organism.

Further reactions:
- L-2-Aminoadipate 6-semialdehyde <=> N6-(L-1,3-Dicarboxypropyl)-L-lysine. N6-(L-1,3-Dicarboxypropyl)-L-lysine + NAD+ + H2O <=> L-Glutamate + L-2-Aminoadipate 6-semialdehyde + NADH + H+ (R02313, EC 1.5.1.9). Catalysed by alpha-aminoadipic semialdehyde synthase: aass (118359306).
- N6-(L-1,3-Dicarboxypropyl)-L-lysine <=> L-Lysine. N6-(L-1,3-Dicarboxypropyl)-L-lysine + NADP+ + H2O <=> L-Lysine + 2-Oxoglutarate + NADPH + H+ (R00716, EC 1.5.1.8). Catalysed by alpha-aminoadipic semialdehyde synthase: aass.
- L-2-Aminoadipate <=> L-2-Aminoadipate 6-semialdehyde. L-2-Aminoadipate 6-semialdehyde + NAD+ + H2O <=> L-2-Aminoadipate + NADH + H+ (R03102, EC 1.2.1.31). Catalysed by aldehyde dehydrogenase family 7 member A1: aldh7a1.
- L-2-Aminoadipate <=> L-2-Aminoadipate 6-semialdehyde. L-2-Aminoadipate 6-semialdehyde + NADP+ + H2O <=> L-2-Aminoadipate + NADPH + H+ (R03103, EC 1.2.1.31). Catalysed by aldehyde dehydrogenase family 7 member A1: aldh7a1.
- Cephalosporin C <=> (7R)-7-(5-Carboxy-5-oxopentanoyl)aminocephalosporinate. Cephalosporin C + H2O + Oxygen <=> (7R)-7-(5-Carboxy-5-oxopentanoyl)aminocephalosporinate + Ammonia + Hydrogen peroxide (R07400, EC 1.4.3.3). Catalysed by D-amino-acid oxidase: dao.2 (118358411).
- S-Adenosyl-L-methionine <=> S-Adenosylmethioninamine. S-Adenosyl-L-methionine + H+ <=> S-Adenosylmethioninamine + CO2 (R00178, EC 4.1.1.50). Catalysed by S-adenosylmethionine decarboxylase: 118386816, amd1 (118398737).
- L-Arginine <=> Urea + L-Ornithine. L-Arginine + H2O <=> L-Ornithine + Urea (R00551, EC 3.5.3.1). Catalysed by arginase: 118357514, 118367900, 118375204, 118379071.
- L-Arginine <=> L-Citrulline. 2 L-Arginine + 4 Oxygen + 3 NADPH + 3 H+ <=> 2 Nitric oxide + 2 L-Citrulline + 3 NADP+ + 4 H2O (R00557, EC 1.14.13.39). Catalysed by nitric-oxide synthase, brain: 118357968, nos1 (118393530); nitric-oxide synthase, inducible: nos2b (118394545), 118396987.
- Propanoyl-CoA <=> (S)-Methylmalonyl-CoA. ATP + Propanoyl-CoA + HCO3- <=> ADP + Orthophosphate + (S)-Methylmalonyl-CoA (R01859, EC 6.4.1.3). Catalysed by propionyl-CoA carboxylase alpha subunit: pcca (118379724); propionyl-CoA carboxylase beta subunit: pccb (118379100), 118382558.
- Isocitrate <=> 2-Oxoglutarate. Isocitrate + NAD+ <=> 2-Oxoglutarate + CO2 + NADH + H+ (R00709, EC 1.1.1.41). Catalysed by isocitrate dehydrogenase (NAD+): 118360130, 118360664, 118379992, idh3b (118389021), idh3a (127928977).
- Isocitrate <=> Oxalosuccinate. Isocitrate + NADP+ <=> Oxalosuccinate + NADPH + H+ (R01899, EC 1.1.1.42). Catalysed by isocitrate dehydrogenase: 118366957, 118386368, 118396743, 118401209, 127929364.
- Oxalosuccinate <=> 2-Oxoglutarate. Oxalosuccinate <=> 2-Oxoglutarate + CO2 (R00268, EC 1.1.1.42). Catalysed by isocitrate dehydrogenase: 118366957, 118386368, 118396743, 118401209, 127929364.
- (S)-Malate <=> Fumarate. (S)-Malate <=> Fumarate + H2O (R01082, EC 4.2.1.2). Catalysed by fumarate hydratase, class II: fh (127920277).
- D-Glucose 1-phosphate <=> alpha-D-Glucose 6-phosphate (R00959, EC 5.4.2.2). Catalysed by phosphoglucomutase: 118358860, 118393744, 118401713; phosphoglucomutase / phosphopentomutase: pgm2 (127917093).
- alpha-D-Glucose 6-phosphate <=> beta-D-Glucose 6-phosphate (R02739, EC 5.3.1.9). Catalysed by glucose-6-phosphate isomerase: 118360722, 118381004, gpia (118395930).
- beta-D-Glucose 6-phosphate <=> D-Glucono-1,5-lactone 6-phosphate. beta-D-Glucose 6-phosphate + NADP+ <=> D-Glucono-1,5-lactone 6-phosphate + NADPH + H+ (R02736, EC 1.1.1.363, 1.1.1.49). Catalysed by glucose-6-phosphate 1-dehydrogenase: 118359670, 118360657, 118361363; hexose-6-phosphate dehydrogenase: 118388282, 118400000.
- D-Glucono-1,5-lactone 6-phosphate <=> 6-Phospho-D-gluconate. D-Glucono-1,5-lactone 6-phosphate + H2O <=> 6-Phospho-D-gluconate (R02035, EC 3.1.1.31). Catalysed by 6-phosphogluconolactonase: 118384357; hexose-6-phosphate dehydrogenase: 118388282, 118400000.
- 6-Phospho-D-gluconate <=> D-Ribulose 5-phosphate. 6-Phospho-D-gluconate + NADP+ <=> D-Ribulose 5-phosphate + CO2 + NADPH + H+ (R01528, EC 1.1.1.44). Catalysed by 6-phosphogluconate dehydrogenase: pgd (118360992).
- 6-Phospho-D-gluconate <=> D-Ribulose 5-phosphate. 6-Phospho-D-gluconate + NAD+ <=> D-Ribulose 5-phosphate + CO2 + NADH + H+ (R10221, EC 1.1.1.343). Catalysed by 6-phosphogluconate dehydrogenase: pgd.
- beta-D-Glucose 6-phosphate <=> D-Glucono-1,5-lactone 6-phosphate. beta-D-Glucose 6-phosphate + NAD+ <=> D-Glucono-1,5-lactone 6-phosphate + NADH + H+ (R10907, EC 1.1.1.363). Catalysed by glucose-6-phosphate 1-dehydrogenase: 118359670, 118360657, 118361363.
- alpha-D-Glucose 6-phosphate <=> beta-D-Fructose 6-phosphate (R02740, EC 5.3.1.9). Catalysed by glucose-6-phosphate isomerase: 118360722, 118381004, gpia.
- alpha-D-Glucose 6-phosphate <=> D-Fructose 6-phosphate (R13199, EC 5.3.1.9). Catalysed by glucose-6-phosphate isomerase: 118360722, 118381004, gpia.
- D-Glucose 1-phosphate <=> D-Glucose 6-phosphate (R08639, EC 5.4.2.2). Catalysed by phosphoglucomutase: 118358860, 118393744, 118401713.
- D-Glucose 6-phosphate <=> D-Glucose. ATP + D-Glucose <=> ADP + D-Glucose 6-phosphate (R00299, EC 2.7.1.1, 2.7.1.2). Catalysed by hexokinase: 118364879, 118389288, 118391125, 118393388, hk1 (118398136), hkdc1 (118398146), 118402739; glucokinase: 118373264, 118393457.
- D-Glucono-1,5-lactone <=> D-Gluconic acid. D-Glucono-1,5-lactone + H2O <=> D-Gluconic acid (R01519, EC 3.1.1.17). Catalysed by gluconolactonase: rgn (118376907).
- D-Gluconic acid <=> 6-Phospho-D-gluconate. ATP + D-Gluconic acid <=> ADP + 6-Phospho-D-gluconate (R01737, EC 2.7.1.12). Catalysed by gluconokinase: 118392874.
- D-Glucose 6-phosphate <=> D-Glucose. D-Glucose 6-phosphate + H2O <=> D-Glucose + Orthophosphate (R00303, EC 3.1.3.9). Catalysed by glucose-6-phosphatase: 118357553, 118357554, 118364748, 118367096, 118367220, 118384790, g6pc3 (118402873).
- D-Glucose 6-phosphate <=> D-Fructose 6-phosphate (R00771, EC 5.3.1.9). Catalysed by glucose-6-phosphate isomerase: 118360722, 118381004, gpia.
- D-Glucose 6-phosphate <=> 1D-myo-Inositol 3-phosphate (R07324, EC 5.5.1.4). Catalysed by myo-inositol-1-phosphate synthase: 118363870, 118370270.
- 1D-myo-Inositol 3-phosphate <=> myo-Inositol. 1D-myo-Inositol 3-phosphate + H2O <=> myo-Inositol + Orthophosphate (R01187, EC 3.1.3.25). Catalysed by myo-inositol-1(or 4)-monophosphatase: 118361457, impa2 (118371075), 118394366.
- Starch <=> D-Glucose 1-phosphate. Starch + Orthophosphate <=> Amylose + D-Glucose 1-phosphate (R02111, EC 2.4.1.1). Catalysed by glycogen phosphorylase: 118368663, pygb (118369610), 118379105, 118381635, pygma (118384994), 118390494, 118391896; glycogen debranching enzyme: 118361609, 118394547, 118402238.
- Starch <=> Maltose + Dextrin. Starch <=> Dextrin + Maltose (R02112, EC 3.2.1.1). Catalysed by alpha-amylase: 118361631, 118380363.
- Maltodextrin <=> Maltose. Maltodextrin + H2O <=> Maltose (R11262, EC 3.2.1.1). Catalysed by alpha-amylase: 118361631, 118380363.
- alpha,alpha-Trehalose <=> D-Glucose. alpha,alpha-Trehalose + H2O <=> 2 D-Glucose (R00010, EC 3.2.1.28). Catalysed by alpha,alpha-trehalase: treh (118394401).
- Succinate <=> Succinyl-CoA. GTP + Succinate + CoA <=> GDP + Orthophosphate + Succinyl-CoA (R00432, EC 6.2.1.4). Catalysed by succinyl-CoA synthetase alpha subunit: 118362917, suclg1 (118395355); succinyl-CoA synthetase beta subunit: 118366844, sucla2 (118386292), suclg2 (118388422), 118400160.
- Succinate <=> Succinyl-CoA. ITP + Succinate + CoA <=> IDP + Orthophosphate + Succinyl-CoA (R00727, EC 6.2.1.4). Catalysed by succinyl-CoA synthetase alpha subunit: 118362917, suclg1; succinyl-CoA synthetase beta subunit: 118366844, sucla2, suclg2, 118400160.
- Succinate <=> Fumarate. Quinone + Succinate <=> Hydroquinone + Fumarate (R02164, EC 1.3.5.1). Catalysed by succinate dehydrogenase (ubiquinone) flavoprotein subunit: 118371974, 118381046; succinate dehydrogenase (ubiquinone) iron-sulfur subunit: 118359776, 118381588, 118400263; succinate dehydrogenase (ubiquinone) cytochrome b560 subunit: 118376223, sdhc (118394942); succinate dehydrogenase (ubiquinone) membrane anchor subunit: 118373670, 118397338.
- L-Threonine <=> Glycine. L-Threonine <=> Glycine + Acetaldehyde (R00751, EC 4.1.2.48). Catalysed by threonine aldolase: tha1 (118397098).
- L-Threonine <=> 2-Oxobutanoate. L-Threonine <=> 2-Oxobutanoate + Ammonia (R00996, EC 4.3.1.19). Catalysed by threonine dehydratase: 118369897, 118401400; L-serine/L-threonine ammonia-lyase: 118362703, sdsl, 118381937, 127906001.
- Fe-coproporphyrin III <=> Coproporphyrin III. Fe-coproporphyrin III + 2 H+ <=> Coproporphyrin III + Fe2+ (R11329, EC 4.99.1.9). Catalysed by protoporphyrin/coproporphyrin ferrochelatase: fech.
- Aminofructose 6-phosphate <=> Iminoerythrose 4-phosphate. Aminofructose 6-phosphate + D-Ribose 5-phosphate <=> Iminoerythrose 4-phosphate + Sedoheptulose 7-phosphate (R06590, EC 2.2.1.1). Catalysed by transketolase: 118359700, 118360496, 118361332, 118372824, 118381487, 118400517.
- Cadaverine <=> 5-Aminopentanal. Cadaverine + H2O + Oxygen <=> 5-Aminopentanal + Ammonia + Hydrogen peroxide (R06740, EC 1.4.3.21). Catalysed by primary-amine oxidase: 118365423, 118384553.
- AMP <=> ADP. ADP + H2O <=> AMP + Orthophosphate (R00122, EC 3.6.1.5). Catalysed by apyrase: 118364548, 118367716, 118388784, 118400484, 127925608, 127929406.
- AMP <=> ADP. ATP + AMP <=> 2 ADP (R00127, EC 2.7.4.3). Catalysed by adenylate kinase: 118358855, ak7b (118362774), ak5 (118379251), 118385278, 118387546, ak8 (118393588), 118393713, 118398242, 118398880, 118399245; adenylate kinase: ak6 (118374740); adenylate/nucleoside-diphosphate kinase: ak9.
- AMP <=> IMP. AMP + H2O <=> IMP + Ammonia (R00181, EC 3.5.4.6). Catalysed by AMP deaminase: 118359767, 118360637, 118360966, 118362365, 118372453, 118374619, 118388552, 118393829, 118395907, 118401000.
- IMP <=> 1-(5'-Phosphoribosyl)-5-formamido-4-imidazolecarboxamide. IMP + H2O <=> 1-(5'-Phosphoribosyl)-5-formamido-4-imidazolecarboxamide (R01127, EC 3.5.4.10). Catalysed by phosphoribosylaminoimidazolecarboxamide formyltransferase / IMP cyclohydrolase: 118376138, 127921701.
- IMP <=> Xanthosine 5'-phosphate. IMP + NAD+ + H2O <=> Xanthosine 5'-phosphate + NADH + H+ (R01130, EC 1.1.1.205). Catalysed by IMP dehydrogenase: 118359704, impdh2 (118361312), 118365999, 118377256, 118396156, 118401174, 127922041.
- Xanthosine 5'-phosphate <=> Xanthine. Xanthosine 5'-phosphate + Diphosphate <=> Xanthine + 5-Phospho-alpha-D-ribose 1-diphosphate (R02142, EC 2.4.2.8). Catalysed by hypoxanthine phosphoribosyltransferase: hprt1 (118363285), 118376234, 118395721.
- Xanthosine 5'-phosphate <=> Xanthosine. Xanthosine 5'-phosphate + H2O <=> Xanthosine + Orthophosphate (R02719, EC 3.1.3.5). Catalysed by 5'-nucleotidase: 118357954, 118362404, 118367544, 118369098, nt5c2a (118369632), 118374556, 118385212, 118387119, 118387149, 118387622, 118389417, 118396474, 118398499, 127910015; 5'-nucleotidase: 118362300, nt5e (118386709), 118398779.
- Xanthosine <=> Xanthine. Xanthosine + Orthophosphate <=> Xanthine + alpha-D-Ribose 1-phosphate (R02297, EC 2.4.2.1). Catalysed by purine-nucleoside phosphorylase: 118362469, pnp4b (118364506), 118379534, pnp4a (118388184), 118392142, 118396682, pnp6 (118401253).
- AMP <=> ADP. Nucleoside triphosphate + AMP <=> NDP + ADP (R00333, EC 2.7.4.10). Catalysed by nucleoside-triphosphate--adenylate kinase: 118387922, 118391554.
- L-Asparagine <=> L-Aspartate. L-Asparagine + H2O <=> L-Aspartate + Ammonia (R00485, EC 3.5.1.1). Catalysed by L-asparaginase / beta-aspartyl-peptidase: si:dkey-103j14.5 (118361092), asrgl1 (118373648).
- Sulfate <=> Adenylyl sulfate. ATP + Sulfate <=> Diphosphate + Adenylyl sulfate (R00529, EC 2.7.7.4). Catalysed by 3'-phosphoadenosine 5'-phosphosulfate synthase: papss2b (118368402), 118369717, papss1 (118380240).
- L-Asparagine <=> L-Aspartate. ATP + L-Aspartate + L-Glutamine + H2O <=> AMP + Diphosphate + L-Asparagine + L-Glutamate (R00578, EC 6.3.5.4). Catalysed by asparagine synthase (glutamine-hydrolysing): asns (118398020), 118399508.
- N-Acetylornithine <=> L-Ornithine. N-Acetylornithine + H2O <=> Acetate + L-Ornithine (R00669, EC 3.5.1.14). Catalysed by aminoacylase: 118389045.
- (S)-Lactate <=> Pyruvate. (S)-Lactate + NAD+ <=> Pyruvate + NADH + H+ (R00703, EC 1.1.1.27). Catalysed by L-lactate dehydrogenase: 118366155, 118392273, 118395999, ldha (118396273), ldhbb (118400893), 118400941.
- Ethanol <=> Acetaldehyde. Ethanol + NADP+ <=> Acetaldehyde + NADPH + H+ (R00746, EC 1.1.1.2). Catalysed by alcohol dehydrogenase (NADP+): 118358836, akr1a1a (118377434), 118393571.
- Ethanol <=> Acetaldehyde. Ethanol + NAD+ <=> Acetaldehyde + NADH + H+ (R00754, EC 1.1.1.1). Catalysed by S-(hydroxymethyl)glutathione dehydrogenase / alcohol dehydrogenase: 118362627, 118379376.
- 5-Phosphoribosylamine <=> 5-Phospho-alpha-D-ribose 1-diphosphate. 5-Phosphoribosylamine + Diphosphate + L-Glutamate <=> L-Glutamine + 5-Phospho-alpha-D-ribose 1-diphosphate + H2O (R01072, EC 2.4.2.14). Catalysed by amidophosphoribosyltransferase: ppat (118359025), 118392671.
- L-Leucine <=> 4-Methyl-2-oxopentanoate. L-Leucine + 2-Oxoglutarate <=> 4-Methyl-2-oxopentanoate + L-Glutamate (R01090, EC 2.6.1.42). Catalysed by branched-chain amino acid aminotransferase: 118365657, 118366254, 118371524.
- Butanoyl-CoA <=> Crotonoyl-CoA. Butanoyl-CoA + FAD <=> FADH2 + Crotonoyl-CoA (R01175, EC 1.3.3.6, 1.3.8.1, 1.3.8.7). Catalysed by acyl-CoA oxidase: 118364955, 118389212, acox3; butyryl-CoA dehydrogenase: 118373122; acyl-CoA dehydrogenase: acadm (118376879); short-chain 2-methylacyl-CoA dehydrogenase: 118380313.
- alpha-D-Glucose <=> beta-D-Glucose (R01602, EC 5.1.3.3). Catalysed by aldose 1-epimerase: galm (118399217).
- beta-D-Glucose <=> beta-D-Glucose 6-phosphate. ATP + beta-D-Glucose <=> ADP + beta-D-Glucose 6-phosphate (R01600, EC 2.7.1.1, 2.7.1.2). Catalysed by hexokinase: 118364879, 118389288, 118391125, 118393388, hk1, hkdc1, 118402739; glucokinase: 118373264, 118393457.
- beta-D-Glucose <=> beta-D-Glucose 6-phosphate. beta-D-Glucose + ADP <=> beta-D-Glucose 6-phosphate + AMP (R09086, EC 2.7.1.147). Catalysed by ADP-dependent glucokinase: 118368478, 118375282, adpgk (118396364).
- alpha-D-Glucose <=> alpha-D-Glucose 6-phosphate. ATP + alpha-D-Glucose <=> ADP + alpha-D-Glucose 6-phosphate (R01786, EC 2.7.1.1, 2.7.1.2). Catalysed by hexokinase: 118364879, 118389288, 118391125, 118393388, hk1, hkdc1, 118402739; glucokinase: 118373264, 118393457.
- (S)-3-Hydroxybutanoyl-CoA <=> Acetoacetyl-CoA. (S)-3-Hydroxybutanoyl-CoA + NAD+ <=> Acetoacetyl-CoA + NADH + H+ (R01975, EC 1.1.1.35). Catalysed by 3-hydroxyacyl-CoA dehydrogenase: hadh (118373434); enoyl-CoA hydratase / 3-hydroxyacyl-CoA dehydrogenase / 3,2-trans-enoyl-CoA isomerase: ehhadh (118386454).
- 2-Hexaprenyl-3-methyl-5-hydroxy-6-methoxy-1,4-benzoquinone <=> Ubiquinone-6. 2-Hexaprenyl-3-methyl-5-hydroxy-6-methoxy-1,4-benzoquinone + S-Adenosyl-L-methionine <=> Ubiquinone-6 + S-Adenosyl-L-homocysteine (R02175, EC 2.1.1.64). Catalysed by polyprenyldihydroxybenzoate methyltransferase / 3-demethylubiquinol 3-O-methyltransferase: 118364192, coq3.
- Bilirubin <=> Bilirubin beta-diglucuronide. 2 UDP-glucuronate + Bilirubin <=> 2 UDP + Bilirubin beta-diglucuronide (R02389, EC 2.4.1.17). Catalysed by glucuronosyltransferase: 118357834, 118359007, 118359757, 118365189, 118368839, 118370601, 118371684, 118371686, 118373834, 118375418, ugt2a5 (118379237), 118380644, ugt5g2 (118385175), 118386012, 118391267, 118391909, 118393030, 118393813, 118394158, 127907242, 127907337, 127907338, 127907429, 127932960.
- Bilirubin beta-diglucuronide <=> D-Urobilinogen. Bilirubin beta-diglucuronide + 2 H2O + 3 Reduced acceptor <=> D-Urobilinogen + 2 D-Glucuronate + 3 Acceptor (R04979, EC 3.2.1.31). Catalysed by beta-glucuronidase: 118390632, 118391001.
- Bilirubin <=> Biliverdin. Bilirubin + NAD+ <=> Biliverdin + NADH + H+ (R02391, EC 1.3.1.24). Catalysed by biliverdin reductase: 118394717, 118402049; biliverdin reductase / flavin reductase: 118385438, 118397176.
- Bilirubin <=> Biliverdin. Bilirubin + NADP+ <=> Biliverdin + NADPH + H+ (R02393, EC 1.3.1.24). Catalysed by biliverdin reductase: 118394717, 118402049; biliverdin reductase / flavin reductase: 118385438, 118397176.
- Prunasin <=> Mandelonitrile. Prunasin + H2O <=> Mandelonitrile + D-Glucose (R02558, EC 3.2.1.21). Catalysed by beta-glucosidase: gba3.
- Long-chain acyl-CoA <=> Long-chain fatty acid. Long-chain acyl-CoA + H2O <=> Long-chain fatty acid + CoA (R09450, EC 3.1.2.2). Catalysed by acyl-coenzyme A thioesterase 1/2/4: 118359318, 118365574, 118378859; acyl-coenzyme A thioesterase THEM4: 118383136; acyl-coenzyme A thioesterase 7: acot7 (118361244).
- Long-chain acyl-CoA <=> Long-chain alcohol. Long-chain acyl-CoA + 2 NADPH + 2 H+ <=> Long-chain alcohol + 2 NADP+ + CoA (R10104, EC 1.2.1.84). Catalysed by alcohol-forming fatty acyl-CoA reductase: 118377784, si:dkey-97m3.1 (118378636), 118395879, 118401017.
- Prunasin <=> Amygdalin. Prunasin + D-Glucose <=> Amygdalin + H2O (R02985, EC 3.2.1.21). Catalysed by beta-glucosidase: gba3.
- (S)-3-Hydroxybutanoyl-CoA <=> Crotonoyl-CoA. (S)-3-Hydroxybutanoyl-CoA <=> Crotonoyl-CoA + H2O (R03026, EC 4.2.1.17). Catalysed by enoyl-CoA hydratase: echs1 (118369454); enoyl-CoA hydratase / 3-hydroxyacyl-CoA dehydrogenase / 3,2-trans-enoyl-CoA isomerase: ehhadh; enoyl-CoA hydratase / long-chain 3-hydroxyacyl-CoA dehydrogenase: hadhab (118362866), 118378687.
- (S)-2-Methylbutanoyl-CoA <=> 2-Methylbut-2-enoyl-CoA. (S)-2-Methylbutanoyl-CoA + Acceptor <=> 2-Methylbut-2-enoyl-CoA + Reduced acceptor (R03172, EC 1.3.8.1, 1.3.8.5, 1.3.8.7). Catalysed by butyryl-CoA dehydrogenase: 118373122; acyl-CoA dehydrogenase: acadm; short-chain 2-methylacyl-CoA dehydrogenase: 118380313.
- Links (S)-2-Methylbutanoyl-CoA and CoA. (S)-2-Methylbutanoyl-CoA + Enzyme N6-(dihydrolipoyl)lysine <=> CoA + [Dihydrolipoyllysine-residue (2-methylpropanoyl)transferase] S-(2-methylbutanoyl)dihydrolipoyllysine (R03174, EC 2.3.1.168). Catalysed by 2-oxoisovalerate dehydrogenase E2 component (dihydrolipoyl transacylase): 118387805, 118401497.
- Lathosterol <=> 5alpha-Cholest-8-en-3beta-ol (R03353, EC 5.3.3.5). Catalysed by cholestenol Delta-isomerase: ebp.
- Calcidiol <=> Vitamin D3. Calcidiol + [Oxidized NADPH---hemoprotein reductase] + H2O <=> Vitamin D3 + [Reduced NADPH---hemoprotein reductase] + Oxygen (R03611, EC 1.14.14.24). Catalysed by vitamin D 25-hydroxylase: 118371435, 118372852.
- 5-Phosphoribosylamine <=> 5'-Phosphoribosylglycinamide. ATP + 5-Phosphoribosylamine + Glycine <=> ADP + Orthophosphate + 5'-Phosphoribosylglycinamide (R04144, EC 6.3.4.13). Catalysed by phosphoribosylamine--glycine ligase / phosphoribosylglycinamide formyltransferase / phosphoribosylformylglycinamidine cyclo-ligase: 118363981, gart (118370117).
- 5'-Phosphoribosylglycinamide <=> 5'-Phosphoribosyl-N-formylglycinamide. 10-Formyltetrahydrofolate + 5'-Phosphoribosylglycinamide <=> Tetrahydrofolate + 5'-Phosphoribosyl-N-formylglycinamide (R04325, EC 2.1.2.2). Catalysed by phosphoribosylamine--glycine ligase / phosphoribosylglycinamide formyltransferase / phosphoribosylformylglycinamidine cyclo-ligase: 118363981, gart.
- 5'-Phosphoribosyl-N-formylglycinamide <=> 2-(Formamido)-N1-(5'-phosphoribosyl)acetamidine. ATP + 5'-Phosphoribosyl-N-formylglycinamide + L-Glutamine + H2O <=> ADP + Orthophosphate + 2-(Formamido)-N1-(5'-phosphoribosyl)acetamidine + L-Glutamate (R04463, EC 6.3.5.3). Catalysed by phosphoribosylformylglycinamidine synthase: pfas (118391751).
- 2-(Formamido)-N1-(5'-phosphoribosyl)acetamidine <=> Aminoimidazole ribotide. ATP + 2-(Formamido)-N1-(5'-phosphoribosyl)acetamidine <=> ADP + Orthophosphate + Aminoimidazole ribotide (R04208, EC 6.3.3.1). Catalysed by phosphoribosylamine--glycine ligase / phosphoribosylglycinamide formyltransferase / phosphoribosylformylglycinamidine cyclo-ligase: 118363981, gart.
- 1-(5-Phospho-D-ribosyl)-5-amino-4-imidazolecarboxylate <=> Aminoimidazole ribotide. 1-(5-Phospho-D-ribosyl)-5-amino-4-imidazolecarboxylate <=> Aminoimidazole ribotide + CO2 (R04209, EC 4.1.1.21). Catalysed by phosphoribosylaminoimidazole carboxylase / phosphoribosylaminoimidazole-succinocarboxamide synthase: paics (118359024), 118392653.
- 1-(5-Phospho-D-ribosyl)-5-amino-4-imidazolecarboxylate <=> 1-(5'-Phosphoribosyl)-5-amino-4-(N-succinocarboxamide)-imidazole. ATP + 1-(5-Phospho-D-ribosyl)-5-amino-4-imidazolecarboxylate + L-Aspartate <=> ADP + Orthophosphate + 1-(5'-Phosphoribosyl)-5-amino-4-(N-succinocarboxamide)-imidazole (R04591, EC 6.3.2.6). Catalysed by phosphoribosylaminoimidazole carboxylase / phosphoribosylaminoimidazole-succinocarboxamide synthase: paics, 118392653.
- 1-(5'-Phosphoribosyl)-5-amino-4-(N-succinocarboxamide)-imidazole <=> 1-(5'-Phosphoribosyl)-5-amino-4-imidazolecarboxamide. 1-(5'-Phosphoribosyl)-5-amino-4-(N-succinocarboxamide)-imidazole <=> Fumarate + 1-(5'-Phosphoribosyl)-5-amino-4-imidazolecarboxamide (R04559, EC 4.3.2.2). Catalysed by adenylosuccinate lyase: 118365153, 118384369.
- 1-(5'-Phosphoribosyl)-5-amino-4-imidazolecarboxamide <=> 1-(5'-Phosphoribosyl)-5-formamido-4-imidazolecarboxamide. 10-Formyltetrahydrofolate + 1-(5'-Phosphoribosyl)-5-amino-4-imidazolecarboxamide <=> Tetrahydrofolate + 1-(5'-Phosphoribosyl)-5-formamido-4-imidazolecarboxamide (R04560, EC 2.1.2.3). Catalysed by phosphoribosylaminoimidazolecarboxamide formyltransferase / IMP cyclohydrolase: 118376138, 127921701.
- (2S,3S)-3-Hydroxy-2-methylbutanoyl-CoA <=> 2-Methylacetoacetyl-CoA. (2S,3S)-3-Hydroxy-2-methylbutanoyl-CoA + NAD+ <=> 2-Methylacetoacetyl-CoA + NADH + H+ (R04203, EC 1.1.1.178, 1.1.1.35). Catalysed by 3-hydroxyacyl-CoA dehydrogenase: hadh; enoyl-CoA hydratase / 3-hydroxyacyl-CoA dehydrogenase / 3,2-trans-enoyl-CoA isomerase: ehhadh; 3-hydroxyacyl-CoA dehydrogenase / 3-hydroxy-2-methylbutyryl-CoA dehydrogenase: 118360242.
- (2S,3S)-3-Hydroxy-2-methylbutanoyl-CoA <=> 2-Methylbut-2-enoyl-CoA. (2S,3S)-3-Hydroxy-2-methylbutanoyl-CoA <=> 2-Methylbut-2-enoyl-CoA + H2O (R04204, EC 4.2.1.17). Catalysed by enoyl-CoA hydratase: echs1; enoyl-CoA hydratase / 3-hydroxyacyl-CoA dehydrogenase / 3,2-trans-enoyl-CoA isomerase: ehhadh; enoyl-CoA hydratase / long-chain 3-hydroxyacyl-CoA dehydrogenase: hadhab, 118378687.
- Lathosterol <=> 7-Dehydrocholesterol. Lathosterol + 2 Ferrocytochrome b5 + Oxygen + 2 H+ <=> 7-Dehydrocholesterol + 2 Ferricytochrome b5 + 2 H2O (R07215, EC 1.14.19.20). Catalysed by Delta7-sterol 5-desaturase: 118369688, sc5d.
- 1,7-Dimethylxanthine <=> 5-Acetylamino-6-formylamino-3-methyluracil (R07940, EC 2.3.1.5). Catalysed by arylamine N-acetyltransferase: 118382098.
- 1,7-Dimethylxanthine <=> 1,7-Dimethyluric acid. 1,7-Dimethylxanthine + Oxygen + H2O <=> 1,7-Dimethyluric acid + Hydrogen peroxide (R07977, EC 1.17.3.2). Catalysed by xanthine dehydrogenase/oxidase: xdh (118380403).
- alpha-D-Glucose <=> alpha-D-Glucose 6-phosphate. alpha-D-Glucose + ADP <=> alpha-D-Glucose 6-phosphate + AMP (R09085, EC 2.7.1.147). Catalysed by ADP-dependent glucokinase: 118368478, 118375282, adpgk.
- Very-long-chain (3R)-3-hydroxyacyl-CoA <=> Very-long-chain 3-oxoacyl-CoA. Very-long-chain (3R)-3-hydroxyacyl-CoA + NADP+ <=> Very-long-chain 3-oxoacyl-CoA + NADPH + H+ (R10826, EC 1.1.1.330). Catalysed by 17beta-estradiol 17-dehydrogenase / very-long-chain 3-oxoacyl-CoA reductase: 118358791, 118372963, 118390152, hsd17b12a (118396402).
- Very-long-chain (3R)-3-hydroxyacyl-CoA <=> Very-long-chain trans-2,3-dehydroacyl-CoA. Very-long-chain (3R)-3-hydroxyacyl-CoA <=> Very-long-chain trans-2,3-dehydroacyl-CoA + H2O (R10827, EC 4.2.1.134). Catalysed by very-long-chain (3R)-3-hydroxyacyl-CoA dehydratase: 118359387, 118361507, 118366916, hacd4 (118368746), 118370579, 118371679, 118373698, 127927382.
- Very-long-chain trans-2,3-dehydroacyl-CoA <=> Very-long-chain acyl-CoA. Very-long-chain acyl-CoA + NADP+ <=> Very-long-chain trans-2,3-dehydroacyl-CoA + NADPH + H+ (R10828, EC 1.3.1.93). Catalysed by very-long-chain enoyl-CoA reductase: tecrl2a (118360507), 118369567, tecra (118374455), 118377042, 118402468, 127919328, 127925082.
- UDP-glucose <=> D-Glucose 1-phosphate. UDP-glucose + H2O <=> UMP + D-Glucose 1-phosphate (R00287, EC 3.6.1.9). Catalysed by ectonucleotide pyrophosphatase/phosphodiesterase family member 1/3: enpp1 (118371908), 118386652, 118399350.
- UDP-glucose <=> D-Glucose 1-phosphate. UTP + D-Glucose 1-phosphate <=> Diphosphate + UDP-glucose (R00289, EC 2.7.7.9). Catalysed by UTP--glucose-1-phosphate uridylyltransferase: 118365003, 118389169, 127923344.
- UDP-glucose <=> Amylose. UDP-glucose + Amylose <=> UDP + Amylose (R00292, EC 2.4.1.11). Catalysed by glycogen synthase: gys2 (118366153), gys1 (118383010); glycogenin: 118370193, 118380573, 118381504, gyg1b (127928958).
- D-Fructose <=> D-Fructose 6-phosphate. ATP + D-Fructose <=> ADP + D-Fructose 6-phosphate (R00760, EC 2.7.1.1). Catalysed by hexokinase: 118364879, 118389288, 118391125, 118393388, hk1, hkdc1, 118402739.
- Sucrose <=> D-Fructose. Sucrose + H2O <=> D-Fructose + D-Glucose (R00801, EC 3.2.1.20). Catalysed by maltase-glucoamylase: si (118379579); lysosomal alpha-glucosidase: gaa (118372154).
- (S)-3-Methyl-2-oxopentanoic acid + Enzyme N6-(lipoyl)lysine <=> [Dihydrolipoyllysine-residue (2-methylpropanoyl)transferase] S-(2-methylbutanoyl)dihydrolipoyllysine + CO2 (R04225, EC 1.2.4.4). Catalysed by 2-oxoisovalerate dehydrogenase E1 component subunit alpha: bckdha (118378179); 2-oxoisovalerate dehydrogenase E1 component subunit beta: 118364212, 118367284.
- Episterol + 2 Ferrocytochrome b5 + Oxygen + 2 H+ <=> 5,7,24(28)-Ergostatrienol + 2 Ferricytochrome b5 + 2 H2O (R07505). Catalysed by Delta7-sterol 5-desaturase: 118369688, sc5d.
- Enzyme N6-(dihydrolipoyl)lysine + NAD+ <=> Enzyme N6-(lipoyl)lysine + NADH + H+ (R07618, EC 1.8.1.4). Catalysed by dihydrolipoyl dehydrogenase: dldh, 118396470.

Other genes on the map:
- pdhx (118401136): dihydrolipoamide dehydrogenase-binding protein of pyruvate dehydrogenase complex [K13997]
- bpnt2 (118402214): inositol monophosphatase 3 [K15759; EC 3.1.3.7]

This pathway is Biosynthesis of secondary metabolites - Oncorhynchus keta (chum salmon).
KEGG pathway oke01110

Modules complete in this genome:
- C10-C20 isoprenoid biosynthesis, non-plant eukaryotes (M00367)
- C5 isoprenoid biosynthesis, mevalonate pathway (M00095)
- Heme biosynthesis, animals and fungi, glycine => heme (M00868)
